SRR9275506.asm1 (Gibbons-Lab/2021_microbiome_course_data): genome-scale metabolic model of an organism or community that the file does not name
File SRR9275506.asm1.xml.gz in the GitHub repository Gibbons-Lab/2021_microbiome_course_data.
Description: This model was built with CarveMe version 1.5.1

The model has 2117 reactions, 1358 metabolites and 541 genes. Metabolites by compartment: cytosol 881, extracellular space 248, periplasm 229.
The model file names no subsystems; reactions are grouped by the subsystem or pathway that their identifiers have in BiGG, VMH, KEGG or MetaCyc, so a group may be only a fragment of its pathway.

Subsystems (reactions, genes):
- Exchange and demand reactions: 248, 0
- Transport, Inner Membrane: 201, 101
- Transport: 173, 117
- Alternate Carbon Metabolism: 98, 64
- Cofactor and Prosthetic Group Biosynthesis: 98, 69
- Nucleotide Salvage Pathway: 95, 41
- Glycerophospholipid metabolism: 88, 9
- Transport, Outer Membrane Porin: 78, 2
- PHAs Metabolism: 68, 2
- Inorganic Ion Transport and Metabolism: 47, 44
- Cell Envelope Biosynthesis: 46, 24
- Transport, extracellular: 44, 27
- Amino Acid Metabolism: 41, 24
- Reactions with no subsystem: 41, 25
- Arginine and proline metabolism: 29, 19
- Purine and Pyrimidine Biosynthesis: 28, 31
- Methionine Metabolism: 27, 15
- Glycolysis / Gluconeogenesis: 26, 29
- Murein Recycling: 22, 9
- Fatty Acid Metabolism: 20, 10
- Tyrosine, Tryptophan, and Phenylalanine Metabolism: 20, 22
- Valine, leucine, and isoleucine metabolism: 18, 17
- Cofactor and Prosthetic Group Metabolism: 18, 15
- Transport, Outer Membrane: 16, 0
- Threonine and Lysine Metabolism: 16, 19
- Histidine metabolism: 14, 11
- Pentose phosphate pathway: 14, 14
- Cysteine Metabolism: 13, 13
- Amino acids and related molecules: 13, 9
- Oxidative Phosphorylation: 13, 15
- Starch and sucrose metabolism: 13, 14
- Folate Metabolism: 13, 12
- Butanoate metabolism: 12, 9
- Citric Acid Cycle: 12, 14
- ATP-driven transport: 12, 17
- Nucleotide Metabolism: 11, 11
- Glycine and Serine Metabolism: 11, 16
- Pyruvate metabolism: 10, 13
- Purine metabolism: 10, 7
- Xenobiotic tolerance: 10, 1
- Carbohydrates and related molecules: 9, 6
- Nitrogen metabolism: 9, 6
- Alternate Carbon and Nitrogen source, Amines and Polyamines Metabolism: 9, 1
- Membrane Lipid Metabolism: 8, 3
- Glycine, serine and threonine metabolism: 8, 6
- Lipid Metabolism: 8, 4
- Polyprenyl Metabolism: 8, 3
- Glutamate metabolism: 8, 15
- Metabolite Repair: 8, 2
- Alanine and Aspartate Metabolism: 7, 11
- Pyrimidine metabolism: 7, 5
- Fatty acid activation: 7, 5
- Mannan Metabolism: 7, 2
- Transport, ABC system: 6, 12
- Pentose and glucuronate interconversions: 6, 4
- Murein Biosynthesis: 6, 5
- Secondary transporters: 6, 3
- Iron uptake and metabolism: 6, 3
- Fructose and mannose metabolism: 5, 3
- Folate biosynthesis: 5, 3
- Vitamins and Cofactor Biosynthesis: 5, 2
- Valine, leucine and isoleucine degradation: 5, 3
- Aromatic Compounds Degradation, B Ketoadipate pathway: 4, 1
- Lysine metabolism: 4, 3
- Carbohydrate Metabolism: 4, 2
- Sulfur metabolism: 4, 0
- Methylglyoxal Metabolism: 4, 8
- Aromatic Compound degradation: 4, 2
- Redox Metabolism: 4, 2
- Glyoxylate and dicarboxylate metabolism: 4, 3
- Glyoxylate Metabolism: 4, 2
- Sterol Biosynthesis: 4, 1
- Fatty acid synthesis: 4, 1
- Xylan Metabolism: 4, 2
- Anaplerotic Reactions: 4, 4
- Thiamine metabolism: 4, 3
- Central Metabolism: 3, 4
- Energy Production and Conversion: 3, 2
- Amino acid metabolism: Valine, Leucine and Isoleucine biosynthesis: 3, 3
- Lysine biosynthesis: 3, 3
- Transport of unknown mechanism: 3, 1
- Purine metabolism (De novo): 3, 4
- Transport, solvent extrusion: 3, 2
- PEP-dependent transporter: 3, 2
- Galactose metabolism: 3, 2
- Inositol phosphate metabolism: 3, 2
- Nucleotides and nucleic acids: 3, 2
- Cell Wall/Membrane/Envelope Metabolism: 3, 2
- Benzoate degradation: 2, 1
- Riboflavin metabolism: 2, 3
- Selenoamino acid metabolism: 2, 2
- Nucleotides: 2, 2
- Stickland Reaction: 2, 3
- Other Amino Acid Metabolism: 2, 3
- One carbon pool by folate: 2, 2
- Alternate Carbon, Ascorbate and Aldarate Metabolism: 2, 1
- NAD Metabolism: 2, 2
- Fatty Acid Degradation: 2, 5
- Lysine degradation: 2, 0
- Glucan Metabolism: 2, 2
- Terpenoid backbone biosynthesis: 2, 1
- Mannitol Metabolism: 2, 1
- Channel-type facilitator: 2, 1
- Biomass and maintenance functions: 2, 1
- TCA cycle: 2, 2
- Inorganic polyphosphates metabolism: 2, 1
- Aminosugar metabolism: 2, 2
- Pantothenate and CoA biosynthesis: 1, 0
- Aminosugars metabolism: 1, 1
- Amino acid metabolism: Cysteine and Methionine metabolism: 1, 2
- IMP Biosynthesis: 1, 2
- Glycerolipid metabolism: 1, 5
- Phenylalanine, tyrosine and tryptophan biosynthesis: 1, 2
- Cofactor and Prosthetic Group Biosynthesis, Pantothenate and CoA Biosynthesis: 1, 1
- Alanine, aspartate and glutamate metabolism: 1, 1
- Cell Envelope Biosynthesis, Cellulose Metabolism: 1, 1
- Cellulose Metabolism: 1, 1
- Carbon metabolism: 1, 0
- Heavy Metal Tolerance: 1, 1
- Pyrimidine catabolism: 1, 2
- Methane metabolism: 1, 1
- Cholesterol metabolism: 1, 2
- Putative Transporters: 1, 1
- Hydrogen production: 1, 0
- Sulfite metabolism: 1, 0
- Citrate cycle (TCA cycle): 1, 1
- Lipids: 1, 1
- Fatty acid elongation: 1, 1
- L-alpha-aminoadipic acid (L-AAA) biosynthesis: 1, 0
- Laminarine Metabolism: 1, 2
- Alternate Carbon: 1, 1
- Cysteine and methionine metabolism: 1, 0
- Cofactor biosynthesis: Folate biosynthesis: 1, 1
- Nicotinate and nicotinamide metabolism: 1, 1
- beta-Alanine metabolism: 1, 1
- Other: 1, 0
- NO3 transport: 1, 0
- Ubiquinone and other terpenoid-quinone biosynthesis: 1, 0
- ORN transport: 1, 1
- Vitamin B6 metabolism: 1, 0
- Phenylalanine metabolism: 1, 0
- Pyruvate metabolism/TCA Reactions: 1, 1
- Calvin cycle/Pentose phosphate pathway: 1, 1
- Propanoate metabolism: 1, 2
- CoA Biosynthesis: 1, 1
- Translation: 1, 2
- Raffinose Metabolism: 1, 1
- Alternate Carbon source: 1, 1
- Oxidoreduction of electron transfer metabolites: 1, 1
- Phosphate and sulfur: 1, 0
- Thiamin Biosynthesis: 1, 1
- Tryptophan metabolism: 1, 4
- Peptidoglycan Metabolism: 1, 1
- Coenzymes and prosthetic groups: 1, 0

Biomass reaction Biomass reaction: 0.000223 10-Formyltetrahydrofolate + 0.513689 L-Alanine + 0.000223 S-Adenosyl-L-methionine + 0.295792 L-Arginine + 0.241055 L-Asparagine + 0.241055 L-Aspartate + 54.1248 ATP + 0.005205 Calcium + 0.005205 Chloride + 0.000576 Coenzyme A + 0.0001 Co2+ + 0.133508 CTP + 0.000709 Copper + 0.09158 L-Cysteine + 0.026166 DATP + 0.027017 DCTP + 0.027017 DGTP + 0.026166 DTTP + 0.000223 Flavin adenine dinucleotide oxidized + 0.006715 Fe2+ + 0.007808 Iron (Fe3+) + 0.26316 L-Glutamine + 0.26316 L-Glutamate + 0.612638 Glycine + 0.215096 GTP + 48.6015 H2O + 0.094738 L-Histidine + 0.290529 L-Isoleucine + 0.195193 Potassium + 0.450531 L-Leucine + 0.343161 L-Lysine + 0.153686 L-Methionine + 0.008675 Magnesium + 0.000223 5,10-Methylenetetrahydrofolate + 0.000691 Manganese + 0.0001 Menaquinol 8 + 0.001831 Nicotinamide adenine dinucleotide + 0.000447 Nicotinamide adenine dinucleotide phosphate + 0.185265 L-Phenylalanine + 0.221055 L-Proline + 0.000223 Pyridoxal 5'-phosphate + 0.000223 Riboflavin C17H20N4O6 + 0.215792 L-Serine + 0.004338 Sulfate + 0.000223 5,6,7,8-Tetrahydrofolate + 0.000223 Thiamine diphosphate + 0.253687 L-Threonine + 0.056843 L-Tryptophan + 0.137896 L-Tyrosine + 0.1 Undecaprenyl-diphospho-N-acetylmuramoyl-(N-acetylglucosamine)-L-ala-D-glu-meso-2,6-diaminopimeloyl-D-ala-D-ala + 0.144104 UTP + 0.423162 L-Valine + 0.000341 Zinc => 53.95 ADP + 53.95 H+ + 53.9457 Phosphate + 0.773903 Diphosphate